One subsystem of 2016_06_29_EIs (marichards/methanococcus), a genome-scale metabolic model of an organism or community that the file does not name: 14 reactions and 100 genes.

- Oxidizedferredoxin [cytosol] + 2 Na+ [extracellular space] + H2 [cytosol] ⇌ 2 H+ [cytosol] + Reducedferredoxin [cytosol] + 2 Na+ [cytosol]. Eha/Ehb, encoded by (MMP1448 and MMP1449 and MMP1450 and MMP1451 and MMP1452 and MMP1453 and MMP1454 and MMP1455 and MMP1456 and MMP1457 and MMP1458 and MMP1459 and MMP1460 and MMP1461 and MMP1462 and MMP1463 and MMP1464 and MMP1465 and MMP1466 and MMP1467) or (MMP1621 and MMP1622 and MMP1623 and MMP1624 and MMP1625 and MMP1626 and MMP1627 and MMP1628 and MMP1629 and MMP1073 and MMP1074 and MMP1469 and MMP0400 and MMP1153).
- H2O + Oxidizedferredoxin + Formylmethanofuran ⇌ H+ + CO2 + Reducedferredoxin + Methanofuran in the cytosol. Formylmethanofuran:(NAD) oxidoreductase (EC 1.2.99.5), encoded by (MMP1244 and MMP1245 and MMP1246 and MMP1247 and MMP1248 and (MMP1249 or MMP0070)) or (MMP0508 and MMP0509 and MMP0510 and (MMP0511 or MMP0512)).
- Methanofuran + 5-Formyl-H4MPT ⇌ H+ + H4MPT + Formylmethanofuran in the cytosol. Formylmethanofuran:5,6,7,8-tetrahydromethanopterin (EC 2.3.1.101), encoded by MMP1609. KEGG R03390.
- 5-Methyl-H4MPT [cytosol] + CoM [cytosol] + 2 Na+ [cytosol] ⇌ Methyl CoM [cytosol] + H4MPT [cytosol] + 2 Na+ [extracellular space]. 5-Methyl-5,6,7,8-tetrahydromethanopterin:2-mercaptoethanesulfonate (EC 2.1.1.86), encoded by MMP1560 and MMP1561 and MMP1562 and MMP1563 and MMP1564 and MMP1565 and MMP1566 and MMP1567. KEGG R04347.
- Methyl CoM + HTP ⇌ CoM-S-S-CoB + Methane in the cytosol. 2-(Methylthio)ethanesulfonate:N-(7-thioheptanoyl)-3-O- (EC 2.8.4.1), encoded by MMP1555 and MMP1556 and MMP1557 and MMP1558 and MMP1559. KEGG R04541.
- Oxidizedferredoxin + CoM-S-S-CoB + 2 H2 ⇌ 2 H+ + Reducedferredoxin + CoM + HTP in the cytosol. HdrABC, encoded by ((MMP0825 and MMP0821 and MMP0822 and MMP0823 and MMP0824) or (MMP1697 and MMP1692 and MMP1693 and MMP1694 and MMP1695 and MMP1696)) and ((MMP1053 and MMP1054) or (MMP1155 and MMP1154)).
- 2 Formate + Oxidizedferredoxin + CoM-S-S-CoB ⇌ 2 CO2 + Reducedferredoxin + CoM + HTP in the cytosol. Formate-utilizing heterodisulfide reductase, encoded by ((MMP0825 or MMP1697) and ((MMP1053 and MMP1054) or (MMP1155 and MMP1154))) and ((MMP0138 and MMP0139) or (MMP1297 and MMP1298)) and (MMP1696 or MMP0821).
- H+ [cytosol] + Phosphate [cytosol] + ADP [cytosol] + 4 Na+ [extracellular space] ⇌ H2O [cytosol] + ATP [cytosol] + 4 Na+ [cytosol]. ATP synthase:Sodium utilizing (EC 3.6.1.15, 3.6.1.3, 3.6.1.5), encoded by MMP1038 and MMP1039 and MMP1040 and MMP1041 and MMP1042 and MMP1043 and MMP1044 and MMP1045 and MMP1046.
- H2 + Coenzyme F420 ⇌ Reduced coenzyme F420 in the cytosol. Hydrogen:(acceptor) oxidoreductase (EC 1.12.98.1), encoded by (MMP1382 and MMP1383 and MMP1384 and MMP1385) or (MMP0817 and MMP0818 and MMP0819 and MMP0820). KEGG R03025.
- Reduced coenzyme F420 + 5,10-Methylenetetrahydromethanopterin ⇌ 5-Methyl-H4MPT + Coenzyme F420 in the cytosol. 5,10-Methylenetetrahydromethanopterin:coenzyme-F420 oxidoreductase (EC 1.5.99.11), encoded by MMP0058. KEGG R04464.
- H+ + Coenzyme F420 + 5,10-Methylenetetrahydromethanopterin ⇌ Reduced coenzyme F420 + 5,10-Methenyltetrahydromethanopterin in the cytosol. 5,10-Methylenetetrahydromethanopterin:coenzyme-F420 oxidoreductase (EC 1.5.99.9), encoded by MMP0372. KEGG R04456.
- H+ + Formate + Coenzyme F420 ⇌ CO2 + Reduced coenzyme F420 in the cytosol. Formate dehydrogenase, encoded by (MMP0138 and MMP0139) or (MMP1297 and MMP1298).
- H2O + 5,10-Methenyltetrahydromethanopterin ⇌ H+ + 5-Formyl-H4MPT in the cytosol. 5,10-Methenyltetrahydromethanopterin 10-hydrolase (decyclizing) (EC 3.5.4.27), encoded by MMP1191. KEGG R03464.
- H2 + 5,10-Methenyltetrahydromethanopterin ⇌ H+ + 5,10-Methylenetetrahydromethanopterin in the cytosol. Hydrogen:5,10-methenyltetrahydromethanopterin oxidoreductase (EC 1.12.98.2), encoded by MMP0127. KEGG R04455.

Genes: MMP1560, MMP1561, MMP1562, MMP1563, MMP1564, MMP1565, MMP1566, MMP1567, MMP1244, MMP1245, MMP1246, MMP1247, MMP1248, MMP1249, MMP0070, MMP0508, MMP0509, MMP0510, MMP0511, MMP0512, MMP1382, MMP1383, MMP1384, MMP1385, MMP0817, MMP0818, MMP0819, MMP0820, MMP0058, MMP1555, MMP1556, MMP1557, MMP1558, MMP1559, MMP1191, MMP0372, MMP1609, MMP0825, MMP0821, MMP0822, MMP0823, MMP0824, MMP1697, MMP1692, MMP1693, MMP1694, MMP1695, MMP1696, MMP1053, MMP1054, MMP1155, MMP1154, MMP1448, MMP1449, MMP1450, MMP1451, MMP1452, MMP1453, MMP1454, MMP1455, MMP1456, MMP1457, MMP1458, MMP1459, MMP1460, MMP1461, MMP1462, MMP1463, MMP1464, MMP1465, MMP1466, MMP1467, MMP1621, MMP1622, MMP1623, MMP1624, MMP1625, MMP1626, MMP1627, MMP1628, MMP1629, MMP1073, MMP1074, MMP1469, MMP0400, MMP1153, MMP0127, MMP1038, MMP1039, MMP1040, MMP1041, MMP1042, MMP1043, MMP1044, MMP1045, MMP1046, MMP0138, MMP0139, MMP1297, MMP1298

Subsystem: Methanogenesis